# Cysteine and methionine metabolism - Salmonella enterica subsp. enterica serovar Typhimurium DT104
KEGG pathway send00270
Organism: Salmonella enterica subsp. enterica serovar Typhimurium DT104 (Prokaryotes > Bacteria > Enterobacteria > Salmonella)
Projected from a reference pathway through KEGG orthologs, so not all of it need apply to this organism.
Class: Metabolism > Amino acid metabolism

Cysteine and methionine are sulfur-containing amino acids. Cysteine is synthesized from serine through different pathways in different organism groups. In bacteria and plants, cysteine is converted from serine (via acetylserine) by transfer of hydrogen sulfide. In animals, methionine-derived homocysteine is used as sulfur source and its condensation product with serine (cystathionine) is converted to cysteine. Cysteine is metabolized to pyruvate in multiple routes. Methionine is an essential amino acid, which animals cannot synthesize. In bacteria and plants, methionine is synthesized from aspartate. S-Adenosylmethionine (SAM), synthesized from methionine and ATP, is a methyl group donor in many important transfer reactions including DNA methylation for regulation of gene expression. SAM may also be used to regenerate methionine in the methionine salvage pathway.

## Methionine biosynthesis, aspartate => homoserine => methionine (module M00017, complete in this genome)
(1) L-Aspartate => 4-Phospho-L-aspartate. ATP + L-Aspartate <=> ADP + 4-Phospho-L-aspartate (R00480, EC 2.7.2.4). Catalysed by aspartate kinase: lysC (DT104_42141); bifunctional aspartokinase / homoserine dehydrogenase 1: thrA (DT104_00011); bifunctional aspartokinase / homoserine dehydrogenase 2: metL (DT104_41101).
(2) 4-Phospho-L-aspartate => L-Aspartate 4-semialdehyde. L-Aspartate 4-semialdehyde + Orthophosphate + NADP+ <=> 4-Phospho-L-aspartate + NADPH + H+ (R02291, EC 1.2.1.11). Catalysed by aspartate-semialdehyde dehydrogenase: asd (DT104_35221).
(3) L-Aspartate 4-semialdehyde <=> L-Homoserine. L-Homoserine + NAD+ <=> L-Aspartate 4-semialdehyde + NADH + H+ (R01773, EC 1.1.1.3). Catalysed by bifunctional aspartokinase / homoserine dehydrogenase 1: thrA; bifunctional aspartokinase / homoserine dehydrogenase 2: metL. Alternatively: L-Homoserine + NADP+ <=> L-Aspartate 4-semialdehyde + NADPH + H+ (R01775, EC 1.1.1.3). Catalysed by bifunctional aspartokinase / homoserine dehydrogenase 1: thrA; bifunctional aspartokinase / homoserine dehydrogenase 2: metL.
(4) L-Homoserine <=> O-Succinyl-L-homoserine. Succinyl-CoA + L-Homoserine <=> CoA + O-Succinyl-L-homoserine (R01777, EC 2.3.1.46). Catalysed by homoserine O-succinyltransferase/O-acetyltransferase: metA (DT104_41751).
(5) O-Succinyl-L-homoserine => L-Cystathionine. O-Succinyl-L-homoserine + L-Cysteine <=> L-Cystathionine + Succinate (R03260, EC 2.5.1.48). Catalysed by cystathionine gamma-synthase: metB (DT104_41091).
(6) From the product of step 3: L-Homoserine => O-Phospho-L-homoserine. ATP + L-Homoserine <=> ADP + O-Phospho-L-homoserine (R01771, EC 2.7.1.39). Catalysed by homoserine kinase: thrB (DT104_00021).
(7) O-Phospho-L-homoserine => L-Cystathionine. Reaction R13363. No gene is listed for this step.
(8) L-Cystathionine => L-Homocysteine. L-Cystathionine + H2O <=> L-Homocysteine + Ammonia + Pyruvate (R01286, EC 4.4.1.13). Catalysed by cysteine-S-conjugate beta-lyase: metC (DT104_31571); cysteine-S-conjugate beta-lyase: DT104_15271.
(9) L-Homocysteine => L-Methionine. 5-Methyltetrahydrofolate + L-Homocysteine <=> Tetrahydrofolate + L-Methionine (R00946, EC 2.1.1.13). Catalysed by 5-methyltetrahydrofolate--homocysteine methyltransferase: metH (DT104_41811). Alternatively: 5-Methyltetrahydropteroyltri-L-glutamate + L-Homocysteine <=> Tetrahydropteroyltri-L-glutamate + L-Methionine (R04405, EC 2.1.1.14). Catalysed by 5-methyltetrahydropteroyltriglutamate--homocysteine methyltransferase: metE (DT104_39791).

## Cysteine biosynthesis, serine => cysteine (module M00021, complete in this genome)
(1) L-Serine <=> O-Acetyl-L-serine. L-Serine + Acetyl-CoA <=> O-Acetyl-L-serine + CoA (R00586, EC 2.3.1.30). Catalysed by serine O-acetyltransferase: cysE (DT104_36821).
(2) O-Acetyl-L-serine + Hydrogen sulfide => L-Cysteine. O-Acetyl-L-serine + Hydrogen sulfide <=> L-Cysteine + Acetate (R00897, EC 2.5.1.47). Catalysed by cysteine synthase: cysK (DT104_24831), DT104_05031.

## Cysteine biosynthesis, methionine => cysteine (module M00609, partly present)
(1) L-Methionine => S-Adenosyl-L-methionine. Orthophosphate + Diphosphate + S-Adenosyl-L-methionine <=> ATP + L-Methionine + H2O (R00177, EC 2.5.1.6). Catalysed by S-adenosylmethionine synthetase: metK (DT104_30871).
(2) S-Adenosyl-L-methionine => S-Adenosyl-L-homocysteine. Reaction R10404. No gene is listed for this step.
(3) S-Adenosyl-L-homocysteine => S-Ribosyl-L-homocysteine. S-Adenosyl-L-homocysteine + H2O <=> S-Ribosyl-L-homocysteine + Adenine (R00194, EC 3.2.2.9). Catalysed by adenosylhomocysteine nucleosidase: mtn (DT104_02121).
(4) S-Ribosyl-L-homocysteine => L-Homocysteine. S-Ribosyl-L-homocysteine <=> (S)-4,5-Dihydroxypentane-2,3-dione + L-Homocysteine (R01291, EC 4.4.1.21). Catalysed by S-ribosylhomocysteine lyase: luxS (DT104_28191).
(5) L-Homocysteine => L-Cystathionine. Reaction R10305. No gene is listed for this step.
(6) L-Cystathionine <=> L-Cysteine. Reaction R01001. No gene is listed for this step.

## Further reactions
S-Adenosylmethioninamine => 5'-Methylthioadenosine. S-Adenosylmethioninamine + Putrescine <=> 5'-Methylthioadenosine + Spermidine (R01920, EC 2.5.1.16). Catalysed by spermidine synthase: speE (DT104_01711).
5'-Methylthioadenosine => 5-Methylthio-D-ribose. 5'-Methylthioadenosine + H2O <=> Adenine + 5-Methylthio-D-ribose (R01401, EC 3.2.2.9). Catalysed by adenosylhomocysteine nucleosidase: mtn.
5'-Methylthioadenosine => S-Methyl-5-thio-D-ribose 1-phosphate. 5'-Methylthioadenosine + Orthophosphate <=> Adenine + S-Methyl-5-thio-D-ribose 1-phosphate (R01402, EC 2.4.2.28). Catalysed by purine-nucleoside/S-methyl-5'-thioadenosine phosphorylase / adenosine deaminase: yfiH (DT104_27111).
4-Methylthio-2-oxobutanoic acid => L-Methionine. 4-Methylthio-2-oxobutanoic acid + L-Glutamate <=> L-Methionine + 2-Oxoglutarate (R07396, EC 2.6.1.57). Catalysed by aromatic-amino-acid transaminase: tyrB (DT104_42421).
S-Adenosyl-L-methionine => S-Adenosyl-L-homocysteine. S-Adenosyl-L-methionine + DNA cytosine <=> S-Adenosyl-L-homocysteine + 5-Methylcytosine in DNA (R04858, EC 2.1.1.37). Catalysed by DNA (cytosine-5)-methyltransferase 1: dcm (DT104_20031).
L-Homoserine => O-Acetyl-L-homoserine. Acetyl-CoA + L-Homoserine <=> CoA + O-Acetyl-L-homoserine (R01776, EC 2.3.1.31). Catalysed by homoserine O-succinyltransferase/O-acetyltransferase: metA.
O-Acetyl-L-homoserine => L-Homocysteine. O-Acetyl-L-homoserine + Thiosulfate + Thioredoxin + H+ <=> L-Homocysteine + Sulfite + Thioredoxin disulfide + Acetate (R02026). Catalysed by cystathionine gamma-synthase: metB.
O-Acetyl-L-homoserine => L-Cystathionine. O-Acetyl-L-homoserine + L-Cysteine <=> L-Cystathionine + Acetate (R03217, EC 2.5.1.48). Catalysed by cystathionine gamma-synthase: metB.
O-Succinyl-L-homoserine => 2-Oxobutanoate. O-Succinyl-L-homoserine + H2O <=> 2-Oxobutanoate + Succinate + Ammonia (R00999, EC 2.5.1.48). Catalysed by cystathionine gamma-synthase: metB.
2-Oxobutanoate <=> (S)-2-Aminobutanoate. (S)-2-Aminobutanoate + 2-Oxoglutarate <=> 2-Oxobutanoate + L-Glutamate (R10991, EC 2.6.1.42). Catalysed by branched-chain amino acid aminotransferase: ilvE (DT104_39211).
(S)-2-Aminobutanoate => gamma-L-Glutamyl-L-2-aminobutyrate. ATP + L-Glutamate + (S)-2-Aminobutanoate <=> ADP + Orthophosphate + gamma-L-Glutamyl-L-2-aminobutyrate (R10993, EC 6.3.2.2). Catalysed by glutamate---cysteine ligase: gshA (DT104_28201).
gamma-L-Glutamyl-L-2-aminobutyrate => Ophthalmate. ATP + gamma-L-Glutamyl-L-2-aminobutyrate + Glycine <=> ADP + Orthophosphate + Ophthalmate (R10994, EC 6.3.2.3). Catalysed by glutathione synthase: gshB (DT104_30921).
O-Succinyl-L-homoserine => L-Homocysteine. O-Succinyl-L-homoserine + Hydrogen sulfide <=> L-Homocysteine + Succinate (R01288, EC 2.5.1.48). Catalysed by cystathionine gamma-synthase: metB.
L-Cysteine <=> Pyruvate. L-Cysteine + H2O <=> Hydrogen sulfide + Pyruvate + Ammonia (R00782, EC 4.4.1.13). Catalysed by cysteine-S-conjugate beta-lyase: metC; cysteine-S-conjugate beta-lyase: DT104_15271.
3-Sulfino-L-alanine => 3-Sulfinylpyruvate. 3-Sulfino-L-alanine + 2-Oxoglutarate <=> 3-Sulfinylpyruvate + L-Glutamate (R02619, EC 2.6.1.1). Catalysed by aspartate aminotransferase: aspC (DT104_09721).
Mercaptopyruvate => Pyruvate. Mercaptopyruvate + Thioredoxin <=> Hydrogen sulfide + Pyruvate + Thioredoxin disulfide (R03105, EC 2.8.1.2). Catalysed by thiosulfate/3-mercaptopyruvate sulfurtransferase: sseA (DT104_25851).
L-Cysteine <=> Mercaptopyruvate. L-Cysteine + 2-Oxoglutarate <=> Mercaptopyruvate + Glutamate (R00896, EC 2.6.1.1). Catalysed by aspartate aminotransferase: aspC.
L-Cysteate <=> 3-Sulfopyruvate. L-Cysteate + 2-Oxoglutarate <=> 3-Sulfopyruvate + L-Glutamate (R02433, EC 2.6.1.1). Catalysed by aspartate aminotransferase: aspC.
L-Cysteine <=> D-Cysteine (R00903, EC 5.1.1.10). Catalysed by amino-acid racemase: ygeA (DT104_30121).
D-Cysteine => Pyruvate. D-Cysteine + H2O <=> Hydrogen sulfide + Ammonia + Pyruvate (R01874, EC 4.4.1.15). Catalysed by D-cysteine desulfhydrase: dcyD (DT104_19651).
L-Cystine => Thiocysteine. L-Cystine + H2O <=> Pyruvate + Ammonia + Thiocysteine (R02408, EC 4.4.1.13). Catalysed by cysteine-S-conjugate beta-lyase: metC; cysteine-S-conjugate beta-lyase: DT104_15271.
L-Serine => Dehydroalanine. L-Serine <=> Dehydroalanine + H2O (R00590, EC 4.3.1.17). Catalysed by L-serine dehydratase: tdcG (DT104_32351), DT104_22561, sdaA (DT104_17941), sdaB (DT104_29691).
O-Phospho-L-serine <=> 3-Phosphonooxypyruvate. O-Phospho-L-serine + 2-Oxoglutarate <=> 3-Phosphonooxypyruvate + L-Glutamate (R04173, EC 2.6.1.52). Catalysed by phosphoserine aminotransferase: serC (DT104_09511).
3-Phosphonooxypyruvate <=> 3-Phospho-D-glycerate. 3-Phospho-D-glycerate + NAD+ <=> 3-Phosphonooxypyruvate + NADH + H+ (R01513, EC 1.1.1.95). Catalysed by D-3-phosphoglycerate dehydrogenase / 2-oxoglutarate reductase: serA (DT104_30581).
O-Phospho-L-serine => L-Cysteine. O-Phospho-L-serine + Hydrogen sulfide <=> L-Cysteine + Orthophosphate (R07274, EC 2.5.1.47). Catalysed by cysteine synthase: cysK, DT104_05031.
O-Acetyl-L-serine => S-Sulfo-L-cysteine. O-Acetyl-L-serine + Thiosulfate <=> S-Sulfo-L-cysteine + Acetate (R03132, EC 2.5.1.144). Catalysed by S-sulfo-L-cysteine synthase (O-acetyl-L-serine-dependent): cysM (DT104_24931).
L-Methionine S-oxide => L-Methionine. L-Methionine + Thioredoxin disulfide + H2O <=> L-Methionine S-oxide + Thioredoxin (R02025, EC 1.8.4.14). Catalysed by L-methionine (R)-S-oxide reductase: DT104_18121.
(2R)-3-Sulfolactate <=> 3-Sulfopyruvate. (2R)-3-Sulfolactate + NAD+ <=> 3-Sulfopyruvate + NADH + H+ (R07136, EC 1.1.1.37). Catalysed by malate dehydrogenase: mdh (DT104_33511).

## Modules complete in this genome
Cysteine biosynthesis, serine => cysteine (M00021)
Methionine biosynthesis, aspartate => homoserine => methionine (M00017)
